A KEGG organism pathway
Organism: Pseudomonas putida GB-1 (Prokaryotes > Bacteria > other Gammaproteobacteria > Pseudomonas)
The steps and any description are KEGG's general ones. This genome's genes are matched to them by orthology.

## Genes
* PputGB1_1689: transcription-repair coupling factor [K03723; EC 5.6.2.4]
* PputGB1_0512: excinuclease ABC, A subunit [K03701]
* PputGB1_2778: excinuclease ABC, A subunit [K03701]
* PputGB1_1505: excinuclease ABC, B subunit [K03702]
* PputGB1_3671: excinuclease ABC, C subunit [K03703]
* PputGB1_5401: UvrD/REP helicase [K03657; EC 5.6.2.4]
* PputGB1_4154: UvrD/REP helicase [K03657; EC 5.6.2.4]
* PputGB1_0138: DNA polymerase I [K02335; EC 2.7.7.7]
* PputGB1_5017: DNA ligase (NAD(+)) [K01972; EC 6.5.1.2]
* PputGB1_3838: DNA ligase, NAD-dependent [K01972; EC 6.5.1.2]
* PputGB1_2943: DEAD_2 domain protein [K10844; EC 5.6.2.3]

Name of this pathway: Nucleotide excision repair - Pseudomonas putida GB-1
KEGG pathway ppg03420
Class: Genetic Information Processing > Replication and repair

Nucleotide excision repair (NER) is a mechanism to recognize and repair bulky DNA damage caused by compounds, environmental carcinogens, and exposure to UV-light. In humans hereditary defects in the NER pathway are linked to at least three diseases: xeroderma pigmentosum (XP), Cockayne syndrome (CS), and trichothiodystrophy (TTD). The repair of damaged DNA involves at least 30 polypeptides within two different sub-pathways of NER known as transcription-coupled repair (TCR-NER) and global genome repair (GGR-NER). TCR refers to the expedited repair of lesions located in the actively transcribed strand of genes by RNA polymerase II (RNAP II). In GGR-NER the first step of damage recognition involves XPC-hHR23B complex together with XPE complex (in prokaryotes, uvrAB complex). The following steps of GGR-NER and TCR-NER are similar.
